One subsystem of AGORA2 Lactobacillus reuteri DSM 20016, a genome-scale metabolic model of Lactobacillus reuteri DSM 20016, version 2.01: 9 reactions and 1 gene.
Reactions are grouped by the subsystem they have in other AGORA2 strains.

reaction | equation | compartment | EC | gene rule | PMID
3-deoxy-D-arabino-heptulosonate 7-phosphate synthetase | D-Erythrose 4-phosphate + H2O + Phosphoenolpyruvate → 2-Dehydro-3-deoxy-D-arabino-heptonate 7-phosphate + phosphate | cytoplasm | 4.1.2.15 | - | -
3-dehydroquinate synthase | 2-Dehydro-3-deoxy-D-arabino-heptonate 7-phosphate → 3-Dehydroquinate + phosphate | cytoplasm | 4.2.3.4 | - | -
3-dehydroquinate dehydratase, irreversible | 3-Dehydroquinate → 3-Dehydroshikimate + H2O | cytoplasm | 4.2.1.10 | - | -
shikimate dehydrogenase | 3-Dehydroshikimate + H+ + NADPH ⇌ NADP+ + Shikimate | cytoplasm | 1.1.1.25 | - | -
shikimate kinase | ATP + Shikimate → ADP + H+ + Shikimate 5-phosphate | cytoplasm | 2.7.1.71 | - | -
3-phosphoshikimate 1-carboxyvinyltransferase | Phosphoenolpyruvate + Shikimate 5-phosphate ⇌ 5-O-(1-Carboxyvinyl)-3-phosphoshikimate + phosphate | cytoplasm | 2.5.1.19 | - | -
chorismate synthase | 5-O-(1-Carboxyvinyl)-3-phosphoshikimate → chorismate + phosphate | cytoplasm | 4.2.3.5 | - | -
2-hydroxy-6-ketonona-2,4-dienedioic acid hydrolase | H2O + 2-Hydroxy-6-oxonona-2,4-diene-1,9-dioate → H+ + 2-Oxopent-4-enoate + Succinate | cytoplasm | 3.7.1.- | FC53_RS05995 | -
2-hydroxy-6-ketononotrienedioate hydrolase | H2O + 2-hydroxy-6-ketononatrienedioate → Fumarate + H+ + 2-Oxopent-4-enoate | cytoplasm | 3.7.1.14 | FC53_RS05995 | -

Subsystem: Phenylalanine metabolism